Taurine and hypotaurine metabolism in Lactiplantibacillus plantarum
Subsystem of Lactobacillus plantarum strain RI-208 (Tjmoutinho/Lactobacillus), a genome-scale metabolic model of Lactiplantibacillus plantarum. It holds 3 reactions and 6 genes.
The model file names no subsystems; reactions are grouped by the subsystem or pathway that their identifiers have in BiGG, VMH, KEGG or MetaCyc, so a group may be only a fragment of its pathway.

1. ATP:acetate phosphotransferase, EC 2.7.2.1, 2.7.2.15
   ATP + Acetate <-> ADP + Acetylphosphate  (cytosol)
   Genes: 1590_._364_._peg_._158 or 1590_._364_._peg_._242 or 1590_._364_._peg_._2482

2. acetyl-CoA:phosphate acetyltransferase, EC 2.3.1.8
   Phosphate + Acetyl-CoA <-> CoA + Acetylphosphate  (cytosol)
   Genes: 1590_._364_._peg_._1251

3. L-arginine:taurine amidinotransferase, EC 2.1.4.1
   L-Arginine + Taurine <-> Ornithine + Taurocyamine  (cytosol)
   Genes: 1590_._364_._peg_._1156 or 1590_._364_._peg_._3064